SW620_Zielinski_2017_core (PhysiCelldFBA/dfba_sbml_models): Transport
Organism: Homo sapiens
7 reactions and 16 genes.
The model file names no subsystems; reactions are grouped by the subsystem or pathway that their identifiers have in BiGG, VMH, KEGG or MetaCyc, so a group may be only a fragment of its pathway.

1. glucose transport (uniport)
   D-Glucose [extracellular space] <-> D-Glucose [cytosol]
   Genes: SLC2A7 or SLC2A8 or SLC2A9 or SLC2A9 or SLC2A10 or SLC2A11 or SLC2A12 or SLC2A2 or SLC2A1 or SLC2A3 or SLC2A4 or SLC2A6 or SLC2A14

2. ornithine transport via diffusion (extracellular to cytosol)
   Ornithine [extracellular space] <-> Ornithine [cytosol]
   Genes: SLC7A1 or SLC7A2 or SLC7A3

3. r0838
   Ammonium [cytosol] <-> Ammonium [mitochondrion]
   Genes: HIBCH

4. MAL Lte
   L-Malate [extracellular space] <-> L-Malate [cytosol]

5. 2AOBUTtm
   L-2-Amino-3-oxobutanoate [cytosol] <-> L-2-Amino-3-oxobutanoate [mitochondrion]

6. Kt
   potassium [cytosol] -> potassium [extracellular space]

7. R1coa_hs_ter
   R group 1 Coenzyme A homo sapiens [cytosol] <-> R group 1 Coenzyme A homo sapiens [endoplasmic reticulum]